A KEGG organism pathway
Organism: Bison bison bison (American bison) (Eukaryotes > Animals > Mammals > Artiodactyla) (part 3 of 14)
The steps and any description are KEGG's general ones. This genome's genes are matched to them by orthology.

## Reaction sequence 17
8. (GlcA)2 (GlcNAc)1 (S)1 <=> (GlcA)1 (GlcNAc)1 (S)1. G13040 + H2O <=> G09660 + D-Glucuronate (R07818, EC 3.2.1.31). Catalysed by beta-glucuronidase: GUSB, 104986779.
9. (GlcA)1 (GlcNAc)1 (S)1 <=> (GlcA)1 (GlcNAc)1. G09660 + H2O <=> G02632 + Sulfate (R07819, EC 3.1.6.14). Catalysed by N-acetylglucosamine-6-sulfatase: GNS (104989795).

## Reaction sequence 18
1. (6Z,9Z,12Z,15Z,18Z,21Z)-Tetracosahexaenoyl-CoA => (2E,6Z,9Z,12Z,15Z,18Z,21Z)-Tetracosaheptaenoyl-CoA. (6Z,9Z,12Z,15Z,18Z,21Z)-Tetracosahexaenoyl-CoA + Oxygen <=> (2E,6Z,9Z,12Z,15Z,18Z,21Z)-Tetracosaheptaenoyl-CoA + Hydrogen peroxide (R07934, EC 1.3.3.6). Catalysed by acyl-CoA oxidase: ACOX3, ACOX1.
2. (2E,6Z,9Z,12Z,15Z,18Z,21Z)-Tetracosaheptaenoyl-CoA => (3R,6Z,9Z,12Z,15Z,18Z,21Z)-3-Hydroxytetracosahexaenoyl-CoA. (3R,6Z,9Z,12Z,15Z,18Z,21Z)-3-Hydroxytetracosahexaenoyl-CoA <=> (2E,6Z,9Z,12Z,15Z,18Z,21Z)-Tetracosaheptaenoyl-CoA + H2O (R07935, EC 4.2.1.119). Catalysed by (3R)-3-hydroxyacyl-CoA dehydrogenase / 3a,7a,12a-trihydroxy-5b-cholest-24-enoyl-CoA hydratase / enoyl-CoA hydratase 2: HSD17B4 (104993366).
3. (3R,6Z,9Z,12Z,15Z,18Z,21Z)-3-Hydroxytetracosahexaenoyl-CoA => (6Z,9Z,12Z,15Z,18Z,21Z)-3-Oxotetracosahexaenoyl-CoA. (3R,6Z,9Z,12Z,15Z,18Z,21Z)-3-Hydroxytetracosahexaenoyl-CoA + NAD+ <=> (6Z,9Z,12Z,15Z,18Z,21Z)-3-Oxotetracosahexaenoyl-CoA + NADH + H+ (R07936, EC 1.1.1.-). Catalysed by (3R)-3-hydroxyacyl-CoA dehydrogenase / 3a,7a,12a-trihydroxy-5b-cholest-24-enoyl-CoA hydratase / enoyl-CoA hydratase 2: HSD17B4.
4. (6Z,9Z,12Z,15Z,18Z,21Z)-3-Oxotetracosahexaenoyl-CoA => (4Z,7Z,10Z,13Z,16Z,19Z)-Docosahexaenoyl-CoA. (4Z,7Z,10Z,13Z,16Z,19Z)-Docosahexaenoyl-CoA + Acetyl-CoA <=> CoA + (6Z,9Z,12Z,15Z,18Z,21Z)-3-Oxotetracosahexaenoyl-CoA (R07937, EC 2.3.1.16, 2.3.1.176). Catalysed by acetyl-CoA acyltransferase 1: ACAA1; sterol carrier protein 2: SCP2 (104993797).
5. New starting compound: (6Z,9Z,12Z,15Z,18Z)-Tetracosapentaenoyl-CoA => (2E,6Z,9Z,12Z,15Z,18Z)-Tetracosahexaenoyl-CoA. (6Z,9Z,12Z,15Z,18Z)-Tetracosapentaenoyl-CoA + Oxygen <=> (2E,6Z,9Z,12Z,15Z,18Z)-Tetracosahexaenoyl-CoA + Hydrogen peroxide (R07950, EC 1.3.3.6). Catalysed by acyl-CoA oxidase: ACOX3, ACOX1.
6. (2E,6Z,9Z,12Z,15Z,18Z)-Tetracosahexaenoyl-CoA => (3R,6Z,9Z,12Z,15Z,18Z)-3-Hydroxytetracosapentaenoyl-CoA. (3R,6Z,9Z,12Z,15Z,18Z)-3-Hydroxytetracosapentaenoyl-CoA <=> (2E,6Z,9Z,12Z,15Z,18Z)-Tetracosahexaenoyl-CoA + H2O (R07951, EC 4.2.1.119). Catalysed by (3R)-3-hydroxyacyl-CoA dehydrogenase / 3a,7a,12a-trihydroxy-5b-cholest-24-enoyl-CoA hydratase / enoyl-CoA hydratase 2: HSD17B4.
7. (3R,6Z,9Z,12Z,15Z,18Z)-3-Hydroxytetracosapentaenoyl-CoA => (6Z,9Z,12Z,15Z,18Z)-3-Oxotetracosapentaenoyl-CoA. (3R,6Z,9Z,12Z,15Z,18Z)-3-Hydroxytetracosapentaenoyl-CoA + NAD+ <=> (6Z,9Z,12Z,15Z,18Z)-3-Oxotetracosapentaenoyl-CoA + NADH + H+ (R07952, EC 1.1.1.-). Catalysed by (3R)-3-hydroxyacyl-CoA dehydrogenase / 3a,7a,12a-trihydroxy-5b-cholest-24-enoyl-CoA hydratase / enoyl-CoA hydratase 2: HSD17B4.
8. (6Z,9Z,12Z,15Z,18Z)-3-Oxotetracosapentaenoyl-CoA => (4Z,7Z,10Z,13Z,16Z)-Docosapentaenoyl-CoA. (4Z,7Z,10Z,13Z,16Z)-Docosapentaenoyl-CoA + Acetyl-CoA <=> CoA + (6Z,9Z,12Z,15Z,18Z)-3-Oxotetracosapentaenoyl-CoA (R07953, EC 2.3.1.16, 2.3.1.176). Catalysed by acetyl-CoA acyltransferase 1: ACAA1; sterol carrier protein 2: SCP2.

## Reaction sequence 19
1. Glycine <=> 5-Aminolevulinate. Succinyl-CoA + Glycine <=> 5-Aminolevulinate + CoA + CO2 (R00830, EC 2.3.1.37). Catalysed by 5-aminolevulinate synthase: ALAS1 (104997146).
2. 5-Aminolevulinate <=> Porphobilinogen. 2 5-Aminolevulinate <=> Porphobilinogen + 2 H2O (R00036, EC 4.2.1.24). Catalysed by porphobilinogen synthase: ALAD (104985147).
3. Porphobilinogen <=> Hydroxymethylbilane. 4 Porphobilinogen + H2O <=> Hydroxymethylbilane + 4 Ammonia (R00084, EC 2.5.1.61). Catalysed by hydroxymethylbilane synthase: HMBS (104981385).
4. Hydroxymethylbilane <=> Uroporphyrinogen III. Hydroxymethylbilane <=> Uroporphyrinogen III + H2O (R03165, EC 4.2.1.75). Catalysed by uroporphyrinogen-III synthase: UROS (105002521).
5. Uroporphyrinogen III <=> Coproporphyrinogen III. Uroporphyrinogen III <=> Coproporphyrinogen III + 4 CO2 (R03197, EC 4.1.1.37). Catalysed by uroporphyrinogen decarboxylase: UROD (104994314).
6. Coproporphyrinogen III <=> Protoporphyrinogen IX. Coproporphyrinogen III + Oxygen <=> Protoporphyrinogen IX + 2 CO2 + 2 H2O (R03220, EC 1.3.3.3). Catalysed by coproporphyrinogen III oxidase: CPOX (104990042).
7. Protoporphyrinogen IX <=> Protoporphyrin. Protoporphyrinogen IX + 3 Oxygen <=> Protoporphyrin + 3 Hydrogen peroxide (R03222, EC 1.3.3.4). Catalysed by protoporphyrinogen/coproporphyrinogen III oxidase: PPOX (104984065).
8. Protoporphyrin <=> Heme. Protoporphyrin + Fe2+ <=> Heme + 2 H+ (R00310, EC 4.98.1.1). Catalysed by protoporphyrin/coproporphyrin ferrochelatase: FECH (104999251).

## Reaction sequence 20
1. (25S)-3alpha,7alpha,12alpha-Trihydroxy-5beta-cholestan-26-oyl-CoA <=> (24E)-3alpha,7alpha,12alpha-Trihydroxy-5beta-cholest-24-enoyl-CoA. (25S)-3alpha,7alpha,12alpha-Trihydroxy-5beta-cholestan-26-oyl-CoA + Acceptor <=> (24E)-3alpha,7alpha,12alpha-Trihydroxy-5beta-cholest-24-enoyl-CoA + Reduced acceptor (R08735, EC 1.17.99.3). Catalysed by 3alpha,7alpha,12alpha-trihydroxy-5beta-cholestanoyl-CoA 24-hydroxylase: ACOX2 (104997077).
2. (24E)-3alpha,7alpha,12alpha-Trihydroxy-5beta-cholest-24-enoyl-CoA <=> (24R,25R)-3alpha,7alpha,12alpha,24-Tetrahydroxy-5beta-cholestanoyl-CoA. (24R,25R)-3alpha,7alpha,12alpha,24-Tetrahydroxy-5beta-cholestanoyl-CoA <=> (24E)-3alpha,7alpha,12alpha-Trihydroxy-5beta-cholest-24-enoyl-CoA + H2O (R04813, EC 4.2.1.107). Catalysed by (3R)-3-hydroxyacyl-CoA dehydrogenase / 3a,7a,12a-trihydroxy-5b-cholest-24-enoyl-CoA hydratase / enoyl-CoA hydratase 2: HSD17B4.
3. (24R,25R)-3alpha,7alpha,12alpha,24-Tetrahydroxy-5beta-cholestanoyl-CoA <=> 3alpha,7alpha,12alpha-Trihydroxy-5beta-24-oxocholestanoyl-CoA. (24R,25R)-3alpha,7alpha,12alpha,24-Tetrahydroxy-5beta-cholestanoyl-CoA + NAD+ <=> 3alpha,7alpha,12alpha-Trihydroxy-5beta-24-oxocholestanoyl-CoA + NADH + H+ (R04812, EC 1.1.1.-). Catalysed by (3R)-3-hydroxyacyl-CoA dehydrogenase / 3a,7a,12a-trihydroxy-5b-cholest-24-enoyl-CoA hydratase / enoyl-CoA hydratase 2: HSD17B4.
4. 3alpha,7alpha,12alpha-Trihydroxy-5beta-24-oxocholestanoyl-CoA <=> Choloyl-CoA. Propanoyl-CoA + Choloyl-CoA <=> CoA + 3alpha,7alpha,12alpha-Trihydroxy-5beta-24-oxocholestanoyl-CoA (R03719, EC 2.3.1.176). Catalysed by sterol carrier protein 2: SCP2.
5. New starting compound: (25S)-3alpha,7alpha-Dihydroxy-5beta-cholestanoyl-CoA <=> (24E)-3alpha,7alpha-Dihydroxy-5beta-cholest-24-enoyl-CoA. (25S)-3alpha,7alpha-Dihydroxy-5beta-cholestanoyl-CoA + Acceptor <=> (24E)-3alpha,7alpha-Dihydroxy-5beta-cholest-24-enoyl-CoA + Reduced acceptor (R08740, EC 1.17.99.3). Catalysed by 3alpha,7alpha,12alpha-trihydroxy-5beta-cholestanoyl-CoA 24-hydroxylase: ACOX2.
6. (24E)-3alpha,7alpha-Dihydroxy-5beta-cholest-24-enoyl-CoA <=> (24R,25R)-3alpha,7alpha,24-Trihydroxy-5beta-cholestanoyl-CoA. (24E)-3alpha,7alpha-Dihydroxy-5beta-cholest-24-enoyl-CoA + H2O <=> (24R,25R)-3alpha,7alpha,24-Trihydroxy-5beta-cholestanoyl-CoA (R04809, EC 4.2.1.107). Catalysed by (3R)-3-hydroxyacyl-CoA dehydrogenase / 3a,7a,12a-trihydroxy-5b-cholest-24-enoyl-CoA hydratase / enoyl-CoA hydratase 2: HSD17B4.
7. (24R,25R)-3alpha,7alpha,24-Trihydroxy-5beta-cholestanoyl-CoA <=> 3alpha,7alpha-Dihydroxy-5beta-24-oxocholestanoyl-CoA. (24R,25R)-3alpha,7alpha,24-Trihydroxy-5beta-cholestanoyl-CoA + NAD+ <=> 3alpha,7alpha-Dihydroxy-5beta-24-oxocholestanoyl-CoA + NADH + H+ (R04810, EC 1.1.1.-). Catalysed by (3R)-3-hydroxyacyl-CoA dehydrogenase / 3a,7a,12a-trihydroxy-5b-cholest-24-enoyl-CoA hydratase / enoyl-CoA hydratase 2: HSD17B4.
8. 3alpha,7alpha-Dihydroxy-5beta-24-oxocholestanoyl-CoA <=> Chenodeoxycholoyl-CoA. Propanoyl-CoA + Chenodeoxycholoyl-CoA <=> CoA + 3alpha,7alpha-Dihydroxy-5beta-24-oxocholestanoyl-CoA (R04811, EC 2.3.1.176). Catalysed by sterol carrier protein 2: SCP2.

## Reaction sequence 21
1. L-Tryptophan <=> L-Formylkynurenine. L-Tryptophan + Oxygen <=> L-Formylkynurenine (R00678, EC 1.13.11.11, 1.13.11.52). Catalysed by tryptophan 2,3-dioxygenase: TDO2 (104997623); indoleamine 2,3-dioxygenase: IDO1 (104993210), IDO2 (104993211).
2. L-Formylkynurenine <=> L-Kynurenine. L-Formylkynurenine + H2O <=> Formate + L-Kynurenine (R01959, EC 3.5.1.9). Catalysed by arylformamidase: AFMID (105000396).
3. L-Kynurenine <=> 3-Hydroxy-L-kynurenine. L-Kynurenine + Oxygen + NADPH + H+ <=> 3-Hydroxy-L-kynurenine + NADP+ + H2O (R01960, EC 1.14.13.9). Catalysed by kynurenine 3-monooxygenase: KMO (104986247).
4. 3-Hydroxy-L-kynurenine <=> 3-Hydroxyanthranilate. 3-Hydroxy-L-kynurenine + H2O <=> 3-Hydroxyanthranilate + L-Alanine (R02668, EC 3.7.1.3). Catalysed by kynureninase: KYNU (104998502).
5. 3-Hydroxyanthranilate <=> 2-Amino-3-carboxymuconate semialdehyde. 3-Hydroxyanthranilate + Oxygen <=> 2-Amino-3-carboxymuconate semialdehyde (R02665, EC 1.13.11.6). Catalysed by 3-hydroxyanthranilate 3,4-dioxygenase: HAAO (104990305).
6. 2-Amino-3-carboxymuconate semialdehyde <=> Quinolinate. Quinolinate + H2O <=> 2-Amino-3-carboxymuconate semialdehyde (R04293). Non-enzymatic.
7. Quinolinate <=> Nicotinate D-ribonucleotide. Nicotinate D-ribonucleotide + Diphosphate + CO2 <=> Quinolinate + 5-Phospho-alpha-D-ribose 1-diphosphate (R03348, EC 2.4.2.19). Catalysed by nicotinate-nucleotide pyrophosphorylase (carboxylating): QPRT (104986652).
8. Nicotinate D-ribonucleotide <=> Deamino-NAD+. ATP + Nicotinate D-ribonucleotide <=> Diphosphate + Deamino-NAD+ (R03005, EC 2.7.7.1, 2.7.7.18). Catalysed by nicotinamide mononucleotide adenylyltransferase: NMNAT1 (104995863), NMNAT2 (104998083), NMNAT3 (105001792).
9. Deamino-NAD+ <=> NAD+. ATP + Deamino-NAD+ + L-Glutamine + H2O <=> AMP + Diphosphate + NAD+ + L-Glutamate (R00257, EC 6.3.5.1). Catalysed by NAD+ synthase (glutamine-hydrolysing): NADSYN1 (104986923).

## Reaction sequence 22
1. Pregnenolone <=> 17alpha-Hydroxypregnenolone. Pregnenolone + [Reduced NADPH---hemoprotein reductase] + Oxygen <=> 17alpha-Hydroxypregnenolone + [Oxidized NADPH---hemoprotein reductase] + H2O (R03783, EC 1.14.14.19). Catalysed by steroid 17alpha-monooxygenase / 17alpha-hydroxyprogesterone deacetylase: 105002787.
2. 17alpha-Hydroxypregnenolone <=> 17alpha-Hydroxyprogesterone. 17alpha-Hydroxypregnenolone + NAD+ <=> 17alpha-Hydroxyprogesterone + NADH + H+ (R03327, EC 1.1.1.145, 5.3.3.1). Catalysed by 3beta-hydroxy-Delta5-steroid dehydrogenase / steroid Delta-isomerase: 104993819.
3. 17alpha-Hydroxyprogesterone <=> 5alpha-Pregnan-17alpha-ol-3,20-dione. 5alpha-Pregnan-17alpha-ol-3,20-dione + NADP+ <=> 17alpha-Hydroxyprogesterone + NADPH + H+ (R13215, EC 1.3.1.22). Catalysed by 3-oxo-5-alpha-steroid 4-dehydrogenase 1: SRD5A1 (105001000).
4. 5alpha-Pregnan-17alpha-ol-3,20-dione <=> 5alpha-Pregnane-3alpha,17alpha-diol-20-one. 5alpha-Pregnan-17alpha-ol-3,20-dione + NADH + H+ <=> 5alpha-Pregnane-3alpha,17alpha-diol-20-one + NAD+ (R13216, EC 1.1.1.239). Catalysed by 17beta-estradiol 17-dehydrogenase / all-trans-retinol dehydrogenase (NAD+) / 3alpha(17beta)-hydroxysteroid dehydrogenase (NAD+): 104988095.
5. 5alpha-Pregnane-3alpha,17alpha-diol-20-one <=> Androsterone. 5alpha-Pregnane-3alpha,17alpha-diol-20-one + [Reduced NADPH---hemoprotein reductase] + Oxygen <=> Androsterone + Acetate + [Oxidized NADPH---hemoprotein reductase] + H2O (R13218, EC 1.14.14.32). Catalysed by steroid 17alpha-monooxygenase / 17alpha-hydroxyprogesterone deacetylase: 105002787.
6. Androsterone <=> Androstan-3alpha,17beta-diol. Androstan-3alpha,17beta-diol + NAD+ <=> Androsterone + NADH + H+ (R13039, EC 1.1.1.51, 1.1.1.-). Catalysed by aldo-keto reductase family 1 member C3: 104985980, 104985985, 104985990, 104985991, 104985992, 104985994, 104985995, 104985998, 104985999, 104986133; hydroxysteroid 17beta dehydrogenase 11: HSD17B11 (104984149). Alternatively: Androsterone + NADPH + H+ <=> Androstan-3alpha,17beta-diol + NADP+ (R13219, EC 1.1.1.51, 1.1.1.64). Catalysed by aldo-keto reductase family 1 member C3: 104985980, 104985985, 104985990, 104985991, 104985992, 104985994, 104985995, 104985998, 104985999, 104986133; testosterone 17beta-dehydrogenase (NADP+): HSD17B3 (104985717).
7. Androstan-3alpha,17beta-diol <=> Dihydrotestosterone. Androstan-3alpha,17beta-diol + NAD+ <=> Dihydrotestosterone + NADH + H+ (R04330, EC 1.1.1.239, 1.1.1.-). Catalysed by 17beta-estradiol 17-dehydrogenase / all-trans-retinol dehydrogenase (NAD+) / 3alpha(17beta)-hydroxysteroid dehydrogenase (NAD+): 104988095; 11-cis-retinol dehydrogenase / 3alpha-hydroxysteroid dehydrogenase: RDH5 (104988039); retinol dehydrogenase / 3alpha-hydroxysteroid dehydrogenase: DHRS9 (104995509).

## Reaction sequence 23 (genes listed for only part of it)
1. 4-Hydroxybenzoate + all-trans-Polyprenyl diphosphate <=> 4-Hydroxy-3-polyprenylbenzoate. all-trans-Polyprenyl diphosphate + 4-Hydroxybenzoate <=> 4-Hydroxy-3-polyprenylbenzoate + Diphosphate (R05000, EC 2.5.1.39). Catalysed by 4-hydroxybenzoate polyprenyltransferase: COQ2 (104992929).
2. 4-Hydroxy-3-polyprenylbenzoate <=> 3,4-Dihydroxy-5-polyprenylbenzoate. 4-Hydroxy-3-polyprenylbenzoate + 2 Reduced [2Fe-2S] ferredoxin + Oxygen + 2 H+ <=> 3,4-Dihydroxy-5-polyprenylbenzoate + 2 Oxidized [2Fe-2S] ferredoxin + H2O (R08770, EC 1.14.15.45). Catalysed by 4-hydroxy-3-polyprenylbenzoate 5-hydroxylase / 2-methoxy-6-polyprenylphenol 4-hydroxylase: COQ6 (105000086).
3. 3,4-Dihydroxy-5-polyprenylbenzoate <=> 3-Methoxy-4-hydroxy-5-polyprenylbenzoate. 3,4-Dihydroxy-5-polyprenylbenzoate + S-Adenosyl-L-methionine <=> 3-Methoxy-4-hydroxy-5-polyprenylbenzoate + S-Adenosyl-L-homocysteine (R08771, EC 2.1.1.114). Catalysed by polyprenyldihydroxybenzoate methyltransferase / 3-demethylubiquinol 3-O-methyltransferase: COQ3 (104984808).
4. 3-Methoxy-4-hydroxy-5-polyprenylbenzoate <=> 2-Polyprenyl-6-methoxyphenol. 3-Methoxy-4-hydroxy-5-polyprenylbenzoate <=> 2-Polyprenyl-6-methoxyphenol + CO2 (R08772, EC 4.1.1.130). Catalysed by 4-hydroxy-3-methoxy-5-polyprenylbenzoate decarboxylase: COQ4 (105000822).
5. 2-Polyprenyl-6-methoxyphenol <=> 2-Methoxy-6-all-trans-polyprenyl-1,4-benzoquinol. 2-Polyprenyl-6-methoxyphenol + 2 Reduced [2Fe-2S] ferredoxin + Oxygen + 2 H+ <=> 2-Methoxy-6-all-trans-polyprenyl-1,4-benzoquinol + 2 Oxidized [2Fe-2S] ferredoxin + H2O (R13426, EC 1.14.15.46). Catalysed by 4-hydroxy-3-polyprenylbenzoate 5-hydroxylase / 2-methoxy-6-polyprenylphenol 4-hydroxylase: COQ6.
6. 2-Methoxy-6-all-trans-polyprenyl-1,4-benzoquinol <=> 5-Methoxy-2-methyl-3-(all-trans-polyprenyl)benzene-1,4-diol. S-Adenosyl-L-methionine + 2-Methoxy-6-all-trans-polyprenyl-1,4-benzoquinol <=> S-Adenosyl-L-homocysteine + 5-Methoxy-2-methyl-3-(all-trans-polyprenyl)benzene-1,4-diol (R09737, EC 2.1.1.201). Catalysed by 2-methoxy-6-polyprenyl-1,4-benzoquinol methylase: COQ5 (104980058).
7. 5-Methoxy-2-methyl-3-(all-trans-polyprenyl)benzene-1,4-diol => 2-Polyprenyl-3-methyl-6-methoxy-1,4-benzoquinone. Reaction R13456. No gene is listed for this step.
8. 2-Polyprenyl-3-methyl-6-methoxy-1,4-benzoquinone <=> 2-Polyprenyl-3-methyl-5-hydroxy-6-methoxy-1,4-benzoquinone. 2-Polyprenyl-3-methyl-6-methoxy-1,4-benzoquinone + NADH + Oxygen <=> 2-Polyprenyl-3-methyl-5-hydroxy-6-methoxy-1,4-benzoquinone + NAD+ + H2O (R13408, EC 1.14.13.253). Catalysed by 3-demethoxyubiquinone 3-hydroxylase (NADH): COQ7 (104986522).
9. 2-Polyprenyl-3-methyl-5-hydroxy-6-methoxy-1,4-benzoquinone <=> Ubiquinone. 2-Polyprenyl-3-methyl-5-hydroxy-6-methoxy-1,4-benzoquinone + S-Adenosyl-L-methionine <=> Ubiquinone + S-Adenosyl-L-homocysteine (R08781, EC 2.1.1.64). Catalysed by polyprenyldihydroxybenzoate methyltransferase / 3-demethylubiquinol 3-O-methyltransferase: COQ3.

## Reaction sequence 24
1. D-Glucose 1-phosphate <=> UDP-glucose. UTP + D-Glucose 1-phosphate <=> Diphosphate + UDP-glucose (R00289, EC 2.7.7.9). Catalysed by UTP--glucose-1-phosphate uridylyltransferase: UGP2 (105005339).
2. UDP-glucose <=> UDP-glucuronate. Reaction R00286 (UGDH), as in step 1 of reaction sequence 16.
3. UDP-glucuronate <=> beta-D-Glucuronoside. Reaction R01383 (104984105, 104984106, 104989533, 104989555, 104997403, 104997404, 104997405, 104997407, 104997408, 104997409, 104997410, 104997412, 104997413), as in step 2 of reaction sequence 16.
4. beta-D-Glucuronoside <=> D-Glucuronate. Reaction R01478 (GUSB, 104986779, KL), as in step 3 of reaction sequence 16.
5. D-Glucuronate <=> L-Gulonate. Reaction R01481 (AKR1A1), as in step 4 of reaction sequence 16.
6. L-Gulonate <=> L-Gulono-1,4-lactone. L-Gulono-1,4-lactone + H2O <=> L-Gulonate (R02933, EC 3.1.1.17). Catalysed by gluconolactonase: RGN (104999491).
7. L-Gulono-1,4-lactone => Ascorbate. L-Gulono-1,4-lactone + Oxygen <=> L-xylo-Hexulonolactone + Hydrogen peroxide (R03184, EC 1.1.3.8). Catalysed by L-gulonolactone oxidase: 104988715. Then: Ascorbate <=> L-xylo-Hexulonolactone (R00647). Non-enzymatic. Alternatively: L-Gulono-1,4-lactone + Oxygen <=> Ascorbate + Hydrogen peroxide (R10053, EC 1.1.3.8). Catalysed by L-gulonolactone oxidase: 104988715.

## Reaction sequence 25
1. L-Tryptophan <=> L-Formylkynurenine. Reaction R00678 (TDO2, IDO1, IDO2), as in step 1 of reaction sequence 21.
2. L-Formylkynurenine <=> L-Kynurenine. Reaction R01959 (AFMID), as in step 2 of reaction sequence 21.
3. L-Kynurenine <=> 3-Hydroxy-L-kynurenine. Reaction R01960 (KMO), as in step 3 of reaction sequence 21.
4. 3-Hydroxy-L-kynurenine <=> 3-Hydroxyanthranilate. Reaction R02668 (KYNU), as in step 4 of reaction sequence 21.
5. 3-Hydroxyanthranilate <=> 2-Amino-3-carboxymuconate semialdehyde. Reaction R02665 (HAAO), as in step 5 of reaction sequence 21.
6. 2-Amino-3-carboxymuconate semialdehyde <=> 2-Aminomuconate semialdehyde. 2-Amino-3-carboxymuconate semialdehyde <=> 2-Aminomuconate semialdehyde + CO2 (R04323, EC 4.1.1.45). Catalysed by aminocarboxymuconate-semialdehyde decarboxylase: ACMSD (104998476).
7. 2-Aminomuconate semialdehyde <=> 2-Aminomuconate. 2-Aminomuconate semialdehyde + NAD+ + H2O <=> 2-Aminomuconate + H+ + NADH (R03889, EC 1.2.1.32). Catalysed by aminomuconate-semialdehyde dehydrogenase: ALDH8A1 (104991682).

## Reaction sequence 26
1. Acetyl-CoA <=> Acetoacetyl-CoA. Reaction R00238 (ACAT2, ACAT1, ACAA2, HADHB, ACAA1), as in step 28 of reaction sequence 2.
2. Acetoacetyl-CoA + Acetyl-CoA <=> (S)-3-Hydroxy-3-methylglutaryl-CoA. (S)-3-Hydroxy-3-methylglutaryl-CoA + CoA <=> Acetyl-CoA + H2O + Acetoacetyl-CoA (R01978, EC 2.3.3.10). Catalysed by hydroxymethylglutaryl-CoA synthase: HMGCS1 (104983353), HMGCS2 (104993824).
3. (S)-3-Hydroxy-3-methylglutaryl-CoA <=> (R)-Mevalonate. (R)-Mevalonate + CoA + 2 NADP+ <=> (S)-3-Hydroxy-3-methylglutaryl-CoA + 2 NADPH + 2 H+ (R02082, EC 1.1.1.34). Catalysed by hydroxymethylglutaryl-CoA reductase (NADPH): HMGCR (104994134).
4. (R)-Mevalonate <=> (R)-5-Phosphomevalonate. ATP + (R)-Mevalonate <=> ADP + (R)-5-Phosphomevalonate (R02245, EC 2.7.1.36). Catalysed by mevalonate kinase: MVK (104980075).
5. (R)-5-Phosphomevalonate <=> (R)-5-Diphosphomevalonate. ATP + (R)-5-Phosphomevalonate <=> ADP + (R)-5-Diphosphomevalonate (R03245, EC 2.7.4.2). Catalysed by phosphomevalonate kinase: PMVK (104987427).
6. (R)-5-Diphosphomevalonate <=> Isopentenyl diphosphate. ATP + (R)-5-Diphosphomevalonate <=> ADP + Orthophosphate + Isopentenyl diphosphate + CO2 (R01121, EC 4.1.1.33). Catalysed by diphosphomevalonate decarboxylase: MVD (104991473).
7. Isopentenyl diphosphate <=> Dimethylallyl diphosphate (R01123, EC 5.3.3.2). Catalysed by isopentenyl-diphosphate Delta-isomerase: IDI1 (104986163).

## Reaction sequence 27
1. Cholesterol <=> 20alpha-Hydroxycholesterol. Cholesterol + Oxygen + 2 H+ + 2 Reduced adrenal ferredoxin <=> 20alpha-Hydroxycholesterol + H2O + 2 Oxidized adrenal ferredoxin (R01454, EC 1.14.15.6). Catalysed by cholesterol monooxygenase (side-chain-cleaving): 104990998.
2. 20alpha-Hydroxycholesterol <=> 20alpha,22beta-Dihydroxycholesterol. 20alpha-Hydroxycholesterol + Oxygen + 2 Reduced adrenal ferredoxin + 2 H+ <=> 20alpha,22beta-Dihydroxycholesterol + H2O + 2 Oxidized adrenal ferredoxin (R04854, EC 1.14.15.6). Catalysed by cholesterol monooxygenase (side-chain-cleaving): 104990998.
3. From the substrate of step 1: Cholesterol <=> 22(R)-Hydroxycholesterol. Cholesterol + Oxygen + 2 Reduced adrenal ferredoxin + 2 H+ <=> 22(R)-Hydroxycholesterol + H2O + 2 Oxidized adrenal ferredoxin (R02723, EC 1.14.15.6). Catalysed by cholesterol monooxygenase (side-chain-cleaving): 104990998.
4. 22(R)-Hydroxycholesterol <=> 20alpha,22beta-Dihydroxycholesterol. 22(R)-Hydroxycholesterol + Oxygen + 2 Reduced adrenal ferredoxin + 2 H+ <=> 20alpha,22beta-Dihydroxycholesterol + H2O + 2 Oxidized adrenal ferredoxin (R04855, EC 1.14.15.6). Catalysed by cholesterol monooxygenase (side-chain-cleaving): 104990998.
5. 20alpha,22beta-Dihydroxycholesterol <=> Pregnenolone. 20alpha,22beta-Dihydroxycholesterol + Oxygen + 2 Reduced adrenal ferredoxin + 2 H+ <=> 4-Methylpentanal + Pregnenolone + 2 H2O + 2 Oxidized adrenal ferredoxin (R03933, EC 1.14.15.6). Catalysed by cholesterol monooxygenase (side-chain-cleaving): 104990998.
6. Pregnenolone <=> Progesterone. Pregnenolone + NAD+ <=> Progesterone + NADH + H+ (R02216, EC 1.1.1.145, 5.3.3.1). Catalysed by 3beta-hydroxy-Delta5-steroid dehydrogenase / steroid Delta-isomerase: 104993819.

## Reaction sequence 28
1. Pregnenolone <=> 17alpha-Hydroxypregnenolone. Reaction R03783 (105002787), as in step 1 of reaction sequence 22.
2. 17alpha-Hydroxypregnenolone <=> Dehydroepiandrosterone. 17alpha-Hydroxypregnenolone + [Reduced NADPH---hemoprotein reductase] + Oxygen <=> Dehydroepiandrosterone + Acetate + [Oxidized NADPH---hemoprotein reductase] + H2O (R08517, EC 1.14.14.32). Catalysed by steroid 17alpha-monooxygenase / 17alpha-hydroxyprogesterone deacetylase: 105002787.
3. Dehydroepiandrosterone <=> Androstenedione. Dehydroepiandrosterone + NAD+ <=> Androstenedione + NADH + H+ (R01837, EC 1.1.1.145, 5.3.3.1). Catalysed by 3beta-hydroxy-Delta5-steroid dehydrogenase / steroid Delta-isomerase: 104993819.
4. Androstenedione <=> 19-Hydroxyandrost-4-ene-3,17-dione. Androstenedione + [Reduced NADPH---hemoprotein reductase] + Oxygen <=> 19-Hydroxyandrost-4-ene-3,17-dione + [Oxidized NADPH---hemoprotein reductase] + H2O (R01840, EC 1.14.14.14). Catalysed by aromatase: 104988240.
5. 19-Hydroxyandrost-4-ene-3,17-dione <=> 19-Oxoandrost-4-ene-3,17-dione. 19-Hydroxyandrost-4-ene-3,17-dione + [Reduced NADPH---hemoprotein reductase] + Oxygen <=> 19-Oxoandrost-4-ene-3,17-dione + [Oxidized NADPH---hemoprotein reductase] + 2 H2O (R04759, EC 1.14.14.14). Catalysed by aromatase: 104988240.
6. 19-Oxoandrost-4-ene-3,17-dione <=> Estrone. 19-Oxoandrost-4-ene-3,17-dione + Oxygen + [Reduced NADPH---hemoprotein reductase] <=> Estrone + Formate + [Oxidized NADPH---hemoprotein reductase] + H2O (R02351, EC 1.14.14.14). Catalysed by aromatase: 104988240.

## Reaction sequence 29
1. [Protein]-L-serine + UDP-N-acetyl-D-galactosamine <=> Tn antigen. UDP-N-acetyl-D-galactosamine + [Protein]-L-serine <=> UDP + Tn antigen (R05907, EC 2.4.1.41). Catalysed by polypeptide N-acetylgalactosaminyltransferase: GALNT18 (104980577), GALNT10 (104980631), 104982623, GALNT2 (104988596), GALNT13 (104988634), GALNT5 (104988638), GALNTL6 (104988799), GALNT7 (104988800), GALNT8 (104992341), GALNT14 (104992500), GALNT16 (104993507), GALNT12 (104993729), GALNT1 (104995771), GALNT9 (104997604), GALNT17 (104998942), GALNT15 (105000757), GALNT11 (105001094), GALNTL5 (105001095), GALNT6 (105001527), GALNT3 (105002372).
2. Tn antigen <=> Thomsen-Friedenreich antigen. UDP-D-galactose + Tn antigen <=> UDP + Thomsen-Friedenreich antigen (R05908, EC 2.4.1.122). Catalysed by glycoprotein-N-acetylgalactosamine 3-beta-galactosyltransferase: C1GALT1 (104988419).
3. Thomsen-Friedenreich antigen <=> (Gal)1 (GalNAc)1 (GlcNAc)1 (Ser/Thr)1. UDP-N-acetyl-D-glucosamine + Thomsen-Friedenreich antigen <=> UDP + G00025 (R05912, EC 2.4.1.102). Catalysed by beta-1,3-galactosyl-O-glycosyl-glycoprotein beta-1,6-N-acetylglucosaminyltransferase: GCNT1 (104992149); N-acetylglucosaminyltransferase 3, mucin type: GCNT3 (104986309); beta-1,6-N-acetylglucosaminyltransferase 4: GCNT4 (104994132).
4. From the product of step 1: Tn antigen <=> (GalNAc)1 (GlcNAc)1 (Ser/Thr)1. UDP-N-acetyl-D-glucosamine + Tn antigen <=> UDP + G00028 (R05909, EC 2.4.1.147). Catalysed by acetylgalactosaminyl-O-glycosyl-glycoprotein beta-1,3-N-acetylglucosaminyltransferase: B3GNT6 (104982486).
5. (GalNAc)1 (GlcNAc)1 (Ser/Thr)1 <=> (GalNAc)1 (GlcNAc)2 (Ser/Thr)1. UDP-N-acetyl-D-glucosamine + G00028 <=> UDP + G00029 (R05915, EC 2.4.1.148). Catalysed by N-acetylglucosaminyltransferase 3, mucin type: GCNT3.
6. From the product of step 1: Tn antigen <=> (GalNAc)1 (GlcNAc)1 (Ser/Thr)1. UDP-N-acetyl-D-glucosamine + Tn antigen <=> UDP + G00031 (R05910, EC 2.4.1.102). Catalysed by beta-1,3-galactosyl-O-glycosyl-glycoprotein beta-1,6-N-acetylglucosaminyltransferase: GCNT1.

## Reaction sequence 30
1. L-Tyrosine <=> 3-(4-Hydroxyphenyl)pyruvate. L-Tyrosine + 2-Oxoglutarate <=> 3-(4-Hydroxyphenyl)pyruvate + L-Glutamate (R00734, EC 2.6.1.1, 2.6.1.5). Catalysed by tyrosine aminotransferase: TAT; aspartate aminotransferase, cytoplasmic: GOT1L1 (104987729), GOT1 (105002731); aspartate aminotransferase, mitochondrial: GOT2 (105004276). Alternatively: L-Tyrosine + H2O + Oxygen <=> 3-(4-Hydroxyphenyl)pyruvate + Ammonia + Hydrogen peroxide (R00729, EC 1.4.3.2). Catalysed by L-amino-acid oxidase: IL4I1 (104995675), 105004981.
2. 3-(4-Hydroxyphenyl)pyruvate <=> Homogentisate. 3-(4-Hydroxyphenyl)pyruvate + Oxygen <=> Homogentisate + CO2 (R02521, EC 1.13.11.27). Catalysed by 4-hydroxyphenylpyruvate dioxygenase: HPD (104989608).
3. Homogentisate <=> 4-Maleylacetoacetate. Homogentisate + Oxygen <=> 4-Maleylacetoacetate (R02519, EC 1.13.11.5). Catalysed by homogentisate 1,2-dioxygenase: HGD (104992488).
4. 4-Maleylacetoacetate <=> 4-Fumarylacetoacetate (R03181, EC 5.2.1.2). Catalysed by maleylacetoacetate isomerase: GSTZ1 (104991780).
5. 4-Fumarylacetoacetate <=> Acetoacetate + Fumarate. Acetoacetate + Fumarate <=> 4-Fumarylacetoacetate + H2O (R01364, EC 3.7.1.2). Catalysed by fumarylacetoacetase: FAH (104990911).

## Reaction sequence 31
1. GTP <=> Formamidopyrimidine nucleoside triphosphate. GTP + H2O <=> Formamidopyrimidine nucleoside triphosphate (R00428, EC 3.5.4.16). Catalysed by GTP cyclohydrolase IA: GCH1 (104994216).
2. Formamidopyrimidine nucleoside triphosphate <=> 2,5-Diaminopyrimidine nucleoside triphosphate. Formamidopyrimidine nucleoside triphosphate + H2O <=> 2,5-Diaminopyrimidine nucleoside triphosphate + Formate (R05046, EC 3.5.4.16). Catalysed by GTP cyclohydrolase IA: GCH1.
3. 2,5-Diaminopyrimidine nucleoside triphosphate <=> 2,5-Diamino-6-(5'-triphosphoryl-3',4'-trihydroxy-2'-oxopentyl)-amino-4-oxopyrimidine (R05048, EC 3.5.4.16). Catalysed by GTP cyclohydrolase IA: GCH1.
4. 2,5-Diamino-6-(5'-triphosphoryl-3',4'-trihydroxy-2'-oxopentyl)-amino-4-oxopyrimidine <=> 7,8-Dihydroneopterin 3'-triphosphate. 7,8-Dihydroneopterin 3'-triphosphate + H2O <=> 2,5-Diamino-6-(5'-triphosphoryl-3',4'-trihydroxy-2'-oxopentyl)-amino-4-oxopyrimidine (R04639, EC 3.5.4.16). Catalysed by GTP cyclohydrolase IA: GCH1.
5. 7,8-Dihydroneopterin 3'-triphosphate <=> 6-Pyruvoyltetrahydropterin. 7,8-Dihydroneopterin 3'-triphosphate <=> 6-Pyruvoyltetrahydropterin + Triphosphate (R04286, EC 4.2.3.12). Catalysed by 6-pyruvoyltetrahydropterin/6-carboxytetrahydropterin synthase: PTS (104981484), 104992004.
6. 6-Pyruvoyltetrahydropterin <=> Tetrahydrobiopterin. Tetrahydrobiopterin + 2 NADP+ <=> 6-Pyruvoyltetrahydropterin + 2 NADPH + 2 H+ (R08208, EC 1.1.1.153). Catalysed by sepiapterin reductase: SPR (104980916).

## Reaction sequence 32
1. UDP <=> dUDP. Reaction R02018 (RRM1, RRM2, RRM2B), as in step 7 of reaction sequence 15.
2. dUDP <=> dUTP. Reaction R02331 (NME7, NME4, 104990641, 104990642, NME3, NME6, AK9), as in step 8 of reaction sequence 15.
3. dUTP <=> dUMP. dUTP + H2O <=> dUMP + Diphosphate (R02100, EC 3.6.1.23). Catalysed by dUTP diphosphatase: 104988266.
4. dUMP <=> dTMP. dUMP + 5,10-Methylenetetrahydrofolate <=> Dihydrofolate + dTMP (R02101, EC 2.1.1.45). Catalysed by thymidylate synthase: TYMS (104980333).
5. dTMP <=> dTDP. ATP + dTMP <=> ADP + dTDP (R02094, EC 2.7.4.9). Catalysed by dTMP kinase: DTYMK (104983450).
6. dTDP <=> dTTP. ATP + dTDP <=> ADP + dTTP (R02093, EC 2.7.4.6). Catalysed by nucleoside-diphosphate kinase: NME7, NME4, 104990641, 104990642, NME3, NME6; adenylate/nucleoside-diphosphate kinase: AK9.

## Reaction sequence 33
1. UDP-N-acetyl-alpha-D-glucosamine <=> N-Acetyl-D-mannosamine. UDP-N-acetyl-alpha-D-glucosamine + H2O <=> N-Acetyl-D-mannosamine + UDP (R00414, EC 3.2.1.183). Catalysed by bifunctional UDP-N-acetylglucosamine 2-epimerase / N-acetylmannosamine kinase: GNE (104992987).

The pathway described above: Metabolic pathways - Bison bison bison (American bison)
KEGG pathway bbis01100
